Plant polysaccharide degradation in Enterococcus faecalis B3053
Subsystem of AGORA2 Enterococcus faecalis B3053, a genome-scale metabolic model of Enterococcus faecalis B3053, version 2.01. It holds 3 reactions.

reaction | equation | compartment | EC | gene rule | PMID
Beta-2-1 fructan degradation, extracellular | 2 H2O + Kestose (2 fru, 1 glc inulin-type fructo-oligosaccharide) => 2 D-Fructose + D-glucose | extracellular space | 3.2.1.65 | - | -
Beta-2-1 fructan degradation, extracellular | 4 H2O + Kestopentaose (4 fru, 1 glc inulin-type fructo-oligosaccharide) => 4 D-Fructose + D-glucose | extracellular space | 3.2.1.65 | - | -
Beta-2-1 fructan degradation, extracellular | 3 H2O + Kestotetraose (3 fru, 1 glc inulin-type fructo-oligosaccharide) => 3 D-Fructose + D-glucose | extracellular space | 3.2.1.65 | - | -